Metabolic pathways - Escherichia coli O83:H1 NRG 857C (AIEC) (part 1 of 10)
KEGG pathway eln01100
Organism: Escherichia coli O83:H1 NRG 857C (AIEC) (Prokaryotes > Bacteria > Enterobacteria > Escherichia)
The steps and any description are KEGG's general ones. This genome's genes are matched to them by orthology.
Class: Pathway map

Fatty acid biosynthesis, elongation (module M00083, complete in this genome):
1) Acetyl-[acyl-carrier protein] + Malonyl-[acyl-carrier protein] <=> Acetoacetyl-[acp]. Acetyl-[acyl-carrier protein] + Malonyl-[acyl-carrier protein] <=> Acetoacetyl-[acp] + CO2 + Acyl-carrier protein (R04355, EC 2.3.1.179, 2.3.1.41). Catalysed by 3-oxoacyl-[acyl-carrier-protein] synthase I: NRG857_11765; 3-oxoacyl-[acyl-carrier-protein] synthase II: NRG857_05280.
2) Acetoacetyl-[acp] <=> (3R)-3-Hydroxybutanoyl-[acyl-carrier protein]. (3R)-3-Hydroxybutanoyl-[acyl-carrier protein] + NADP+ <=> Acetoacetyl-[acp] + NADPH + H+ (R04533, EC 1.1.1.100). Catalysed by 3-oxoacyl-[acyl-carrier protein] reductase: fabG (NRG857_05270).
3) (3R)-3-Hydroxybutanoyl-[acyl-carrier protein] <=> But-2-enoyl-[acyl-carrier protein]. (3R)-3-Hydroxybutanoyl-[acyl-carrier protein] <=> But-2-enoyl-[acyl-carrier protein] + H2O (R04428, EC 4.2.1.59). Catalysed by 3-hydroxyacyl-[acyl-carrier protein] dehydratase / trans-2-decenoyl-[acyl-carrier protein] isomerase: NRG857_04335; 3-hydroxyacyl-[acyl-carrier-protein] dehydratase: fabZ (NRG857_00920).
4) But-2-enoyl-[acyl-carrier protein] <=> Butyryl-[acp]. Butyryl-[acp] + NAD+ <=> But-2-enoyl-[acyl-carrier protein] + NADH + H+ (R04429, EC 1.3.1.9). Catalysed by enoyl-[acyl-carrier protein] reductase I: NRG857_06625. Alternatively: Butyryl-[acp] + NADP+ <=> But-2-enoyl-[acyl-carrier protein] + NADPH + H+ (R04430, EC 1.3.1.10). Catalysed by enoyl-[acyl-carrier protein] reductase I: NRG857_06625.
5) Butyryl-[acp] + Malonyl-[acyl-carrier protein] <=> 3-Oxohexanoyl-[acp]. Butyryl-[acp] + Malonyl-[acyl-carrier protein] <=> 3-Oxohexanoyl-[acp] + CO2 + Acyl-carrier protein (R04952, EC 2.3.1.179, 2.3.1.41). Catalysed by 3-oxoacyl-[acyl-carrier-protein] synthase I: NRG857_11765; 3-oxoacyl-[acyl-carrier-protein] synthase II: NRG857_05280.
6) 3-Oxohexanoyl-[acp] <=> (3R)-3-Hydroxyhexanoyl-[acyl-carrier protein]. (3R)-3-Hydroxyhexanoyl-[acyl-carrier protein] + NADP+ <=> 3-Oxohexanoyl-[acp] + NADPH + H+ (R04953, EC 1.1.1.100). Catalysed by 3-oxoacyl-[acyl-carrier protein] reductase: fabG.
7) (3R)-3-Hydroxyhexanoyl-[acyl-carrier protein] <=> trans-Hex-2-enoyl-[acp]. (3R)-3-Hydroxyhexanoyl-[acyl-carrier protein] <=> trans-Hex-2-enoyl-[acp] + H2O (R04954, EC 4.2.1.59). Catalysed by 3-hydroxyacyl-[acyl-carrier protein] dehydratase / trans-2-decenoyl-[acyl-carrier protein] isomerase: NRG857_04335; 3-hydroxyacyl-[acyl-carrier-protein] dehydratase: fabZ.
8) trans-Hex-2-enoyl-[acp] <=> Hexanoyl-[acp]. Hexanoyl-[acp] + NAD+ <=> trans-Hex-2-enoyl-[acp] + NADH + H+ (R04955, EC 1.3.1.9). Catalysed by enoyl-[acyl-carrier protein] reductase I: NRG857_06625. Alternatively: Hexanoyl-[acp] + NADP+ <=> trans-Hex-2-enoyl-[acp] + NADPH + H+ (R04956, EC 1.3.1.10). Catalysed by enoyl-[acyl-carrier protein] reductase I: NRG857_06625.
9) Hexanoyl-[acp] + Malonyl-[acyl-carrier protein] <=> 3-Oxooctanoyl-[acp]. Hexanoyl-[acp] + Malonyl-[acyl-carrier protein] <=> 3-Oxooctanoyl-[acp] + CO2 + Acyl-carrier protein (R04957, EC 2.3.1.179, 2.3.1.41). Catalysed by 3-oxoacyl-[acyl-carrier-protein] synthase I: NRG857_11765; 3-oxoacyl-[acyl-carrier-protein] synthase II: NRG857_05280.
10) 3-Oxooctanoyl-[acp] <=> (3R)-3-Hydroxyoctanoyl-[acyl-carrier protein]. (3R)-3-Hydroxyoctanoyl-[acyl-carrier protein] + NADP+ <=> 3-Oxooctanoyl-[acp] + NADPH + H+ (R04536, EC 1.1.1.100). Catalysed by 3-oxoacyl-[acyl-carrier protein] reductase: fabG.
11) (3R)-3-Hydroxyoctanoyl-[acyl-carrier protein] <=> trans-Oct-2-enoyl-[acp]. (3R)-3-Hydroxyoctanoyl-[acyl-carrier protein] <=> trans-Oct-2-enoyl-[acp] + H2O (R04537, EC 4.2.1.59). Catalysed by 3-hydroxyacyl-[acyl-carrier protein] dehydratase / trans-2-decenoyl-[acyl-carrier protein] isomerase: NRG857_04335; 3-hydroxyacyl-[acyl-carrier-protein] dehydratase: fabZ.
12) trans-Oct-2-enoyl-[acp] <=> Octanoyl-[acp]. Octanoyl-[acp] + NAD+ <=> trans-Oct-2-enoyl-[acp] + NADH + H+ (R04958, EC 1.3.1.9). Catalysed by enoyl-[acyl-carrier protein] reductase I: NRG857_06625. Alternatively: Octanoyl-[acp] + NADP+ <=> trans-Oct-2-enoyl-[acp] + NADPH + H+ (R04959, EC 1.3.1.10). Catalysed by enoyl-[acyl-carrier protein] reductase I: NRG857_06625.
13) Octanoyl-[acp] + Malonyl-[acyl-carrier protein] <=> 3-Oxodecanoyl-[acp]. Octanoyl-[acp] + Malonyl-[acyl-carrier protein] <=> 3-Oxodecanoyl-[acp] + CO2 + Acyl-carrier protein (R04960, EC 2.3.1.179, 2.3.1.41). Catalysed by 3-oxoacyl-[acyl-carrier-protein] synthase I: NRG857_11765; 3-oxoacyl-[acyl-carrier-protein] synthase II: NRG857_05280.
14) 3-Oxodecanoyl-[acp] <=> (3R)-3-Hydroxydecanoyl-[acyl-carrier protein]. (3R)-3-Hydroxydecanoyl-[acyl-carrier protein] + NADP+ <=> 3-Oxodecanoyl-[acp] + NADPH (R04534, EC 1.1.1.100). Catalysed by 3-oxoacyl-[acyl-carrier protein] reductase: fabG.
15) (3R)-3-Hydroxydecanoyl-[acyl-carrier protein] <=> trans-Dec-2-enoyl-[acp]. (3R)-3-Hydroxydecanoyl-[acyl-carrier protein] <=> trans-Dec-2-enoyl-[acp] + H2O (R04535, EC 4.2.1.59). Catalysed by 3-hydroxyacyl-[acyl-carrier protein] dehydratase / trans-2-decenoyl-[acyl-carrier protein] isomerase: NRG857_04335; 3-hydroxyacyl-[acyl-carrier-protein] dehydratase: fabZ.
16) trans-Dec-2-enoyl-[acp] <=> Decanoyl-[acp]. Decanoyl-[acp] + NAD+ <=> trans-Dec-2-enoyl-[acp] + NADH + H+ (R04961, EC 1.3.1.9). Catalysed by enoyl-[acyl-carrier protein] reductase I: NRG857_06625. Alternatively: Decanoyl-[acp] + NADP+ <=> trans-Dec-2-enoyl-[acp] + NADPH + H+ (R04962, EC 1.3.1.10). Catalysed by enoyl-[acyl-carrier protein] reductase I: NRG857_06625.
17) Decanoyl-[acp] + Malonyl-[acyl-carrier protein] <=> 3-Oxododecanoyl-[acp]. Decanoyl-[acp] + Malonyl-[acyl-carrier protein] <=> 3-Oxododecanoyl-[acp] + CO2 + Acyl-carrier protein (R04963, EC 2.3.1.179, 2.3.1.41). Catalysed by 3-oxoacyl-[acyl-carrier-protein] synthase I: NRG857_11765; 3-oxoacyl-[acyl-carrier-protein] synthase II: NRG857_05280.
18) 3-Oxododecanoyl-[acp] <=> (3R)-3-Hydroxydodecanoyl-[acyl-carrier protein]. (3R)-3-Hydroxydodecanoyl-[acyl-carrier protein] + NADP+ <=> 3-Oxododecanoyl-[acp] + NADPH + H+ (R04964, EC 1.1.1.100). Catalysed by 3-oxoacyl-[acyl-carrier protein] reductase: fabG.
19) (3R)-3-Hydroxydodecanoyl-[acyl-carrier protein] <=> trans-Dodec-2-enoyl-[acp]. (3R)-3-Hydroxydodecanoyl-[acyl-carrier protein] <=> trans-Dodec-2-enoyl-[acp] + H2O (R04965, EC 4.2.1.59). Catalysed by 3-hydroxyacyl-[acyl-carrier protein] dehydratase / trans-2-decenoyl-[acyl-carrier protein] isomerase: NRG857_04335; 3-hydroxyacyl-[acyl-carrier-protein] dehydratase: fabZ.
20) trans-Dodec-2-enoyl-[acp] <=> Dodecanoyl-[acyl-carrier protein]. Dodecanoyl-[acyl-carrier protein] + NAD+ <=> trans-Dodec-2-enoyl-[acp] + NADH + H+ (R04724, EC 1.3.1.9). Catalysed by enoyl-[acyl-carrier protein] reductase I: NRG857_06625. Alternatively: Dodecanoyl-[acyl-carrier protein] + NADP+ <=> trans-Dodec-2-enoyl-[acp] + NADPH + H+ (R04725, EC 1.3.1.10). Catalysed by enoyl-[acyl-carrier protein] reductase I: NRG857_06625.
21) Dodecanoyl-[acyl-carrier protein] + Malonyl-[acyl-carrier protein] <=> 3-Oxotetradecanoyl-[acp]. Dodecanoyl-[acyl-carrier protein] + Malonyl-[acyl-carrier protein] <=> 3-Oxotetradecanoyl-[acp] + CO2 + Acyl-carrier protein (R04726, EC 2.3.1.179, 2.3.1.41). Catalysed by 3-oxoacyl-[acyl-carrier-protein] synthase I: NRG857_11765; 3-oxoacyl-[acyl-carrier-protein] synthase II: NRG857_05280.
22) 3-Oxotetradecanoyl-[acp] <=> (3R)-3-Hydroxytetradecanoyl-[acyl-carrier protein]. (3R)-3-Hydroxytetradecanoyl-[acyl-carrier protein] + NADP+ <=> 3-Oxotetradecanoyl-[acp] + NADPH + H+ (R04566, EC 1.1.1.100). Catalysed by 3-oxoacyl-[acyl-carrier protein] reductase: fabG.
23) (3R)-3-Hydroxytetradecanoyl-[acyl-carrier protein] <=> trans-Tetradec-2-enoyl-[acp]. (3R)-3-Hydroxytetradecanoyl-[acyl-carrier protein] <=> trans-Tetradec-2-enoyl-[acp] + H2O (R04568, EC 4.2.1.59). Catalysed by 3-hydroxyacyl-[acyl-carrier protein] dehydratase / trans-2-decenoyl-[acyl-carrier protein] isomerase: NRG857_04335; 3-hydroxyacyl-[acyl-carrier-protein] dehydratase: fabZ.
24) trans-Tetradec-2-enoyl-[acp] <=> Tetradecanoyl-[acp]. Tetradecanoyl-[acp] + NAD+ <=> trans-Tetradec-2-enoyl-[acp] + NADH + H+ (R04966, EC 1.3.1.9). Catalysed by enoyl-[acyl-carrier protein] reductase I: NRG857_06625. Alternatively: Tetradecanoyl-[acp] + NADP+ <=> trans-Tetradec-2-enoyl-[acp] + NADPH + H+ (R04967, EC 1.3.1.10). Catalysed by enoyl-[acyl-carrier protein] reductase I: NRG857_06625.
25) Tetradecanoyl-[acp] + Malonyl-[acyl-carrier protein] <=> 3-Oxohexadecanoyl-[acp]. Tetradecanoyl-[acp] + Malonyl-[acyl-carrier protein] <=> 3-Oxohexadecanoyl-[acp] + CO2 + Acyl-carrier protein (R04968, EC 2.3.1.179, 2.3.1.41). Catalysed by 3-oxoacyl-[acyl-carrier-protein] synthase I: NRG857_11765; 3-oxoacyl-[acyl-carrier-protein] synthase II: NRG857_05280.
26) 3-Oxohexadecanoyl-[acp] <=> (3R)-3-Hydroxypalmitoyl-[acyl-carrier protein]. (3R)-3-Hydroxypalmitoyl-[acyl-carrier protein] + NADP+ <=> 3-Oxohexadecanoyl-[acp] + NADPH + H+ (R04543, EC 1.1.1.100). Catalysed by 3-oxoacyl-[acyl-carrier protein] reductase: fabG.
27) (3R)-3-Hydroxypalmitoyl-[acyl-carrier protein] <=> trans-Hexadec-2-enoyl-[acp]. (3R)-3-Hydroxypalmitoyl-[acyl-carrier protein] <=> trans-Hexadec-2-enoyl-[acp] + H2O (R04544, EC 4.2.1.59). Catalysed by 3-hydroxyacyl-[acyl-carrier protein] dehydratase / trans-2-decenoyl-[acyl-carrier protein] isomerase: NRG857_04335; 3-hydroxyacyl-[acyl-carrier-protein] dehydratase: fabZ.
28) trans-Hexadec-2-enoyl-[acp] <=> Hexadecanoyl-[acp]. Hexadecanoyl-[acp] + NAD+ <=> trans-Hexadec-2-enoyl-[acp] + NADH + H+ (R04969, EC 1.3.1.9). Catalysed by enoyl-[acyl-carrier protein] reductase I: NRG857_06625. Alternatively: Hexadecanoyl-[acp] + NADP+ <=> trans-Hexadec-2-enoyl-[acp] + NADPH + H+ (R04970, EC 1.3.1.10). Catalysed by enoyl-[acyl-carrier protein] reductase I: NRG857_06625.

beta-Oxidation (module M00087, complete in this genome):
1) Palmitoyl-CoA <=> trans-Hexadec-2-enoyl-CoA. Palmitoyl-CoA + FAD <=> trans-Hexadec-2-enoyl-CoA + FADH2 (R01279, EC 1.3.99.-). Catalysed by acyl-CoA dehydrogenase: fadE (NRG857_01220).
2) trans-Hexadec-2-enoyl-CoA <=> (S)-3-Hydroxyhexadecanoyl-CoA. (S)-3-Hydroxyhexadecanoyl-CoA <=> trans-Hexadec-2-enoyl-CoA + H2O (R04738, EC 4.2.1.17). Catalysed by 3-hydroxyacyl-CoA dehydrogenase / enoyl-CoA hydratase / 3-hydroxybutyryl-CoA epimerase: fadJ (NRG857_11850); 3-hydroxyacyl-CoA dehydrogenase / enoyl-CoA hydratase / 3-hydroxybutyryl-CoA epimerase / enoyl-CoA isomerase: fadB (NRG857_19200).
3) (S)-3-Hydroxyhexadecanoyl-CoA <=> 3-Oxopalmitoyl-CoA. (S)-3-Hydroxyhexadecanoyl-CoA + NAD+ <=> 3-Oxopalmitoyl-CoA + NADH + H+ (R04737, EC 1.1.1.35). Catalysed by 3-hydroxyacyl-CoA dehydrogenase / enoyl-CoA hydratase / 3-hydroxybutyryl-CoA epimerase: fadJ; 3-hydroxyacyl-CoA dehydrogenase / enoyl-CoA hydratase / 3-hydroxybutyryl-CoA epimerase / enoyl-CoA isomerase: fadB.
4) 3-Oxopalmitoyl-CoA <=> Tetradecanoyl-CoA + Acetyl-CoA. Tetradecanoyl-CoA + Acetyl-CoA <=> CoA + 3-Oxopalmitoyl-CoA (R03991, EC 2.3.1.16). Catalysed by acetyl-CoA acyltransferase: fadI (NRG857_11855), fadA (NRG857_19195).
5) Tetradecanoyl-CoA <=> trans-Tetradec-2-enoyl-CoA. Tetradecanoyl-CoA + FAD <=> trans-Tetradec-2-enoyl-CoA + FADH2 (R03990, EC 1.3.99.-). Catalysed by acyl-CoA dehydrogenase: fadE.
6) trans-Tetradec-2-enoyl-CoA <=> (S)-3-Hydroxytetradecanoyl-CoA. (S)-3-Hydroxytetradecanoyl-CoA <=> trans-Tetradec-2-enoyl-CoA + H2O (R04740, EC 4.2.1.17). Catalysed by 3-hydroxyacyl-CoA dehydrogenase / enoyl-CoA hydratase / 3-hydroxybutyryl-CoA epimerase: fadJ; 3-hydroxyacyl-CoA dehydrogenase / enoyl-CoA hydratase / 3-hydroxybutyryl-CoA epimerase / enoyl-CoA isomerase: fadB.
7) (S)-3-Hydroxytetradecanoyl-CoA <=> 3-Oxotetradecanoyl-CoA. (S)-3-Hydroxytetradecanoyl-CoA + NAD+ <=> 3-Oxotetradecanoyl-CoA + NADH (R04739, EC 1.1.1.35). Catalysed by 3-hydroxyacyl-CoA dehydrogenase / enoyl-CoA hydratase / 3-hydroxybutyryl-CoA epimerase: fadJ; 3-hydroxyacyl-CoA dehydrogenase / enoyl-CoA hydratase / 3-hydroxybutyryl-CoA epimerase / enoyl-CoA isomerase: fadB.
8) 3-Oxotetradecanoyl-CoA <=> Lauroyl-CoA + Acetyl-CoA. Lauroyl-CoA + Acetyl-CoA <=> CoA + 3-Oxotetradecanoyl-CoA (R03858, EC 2.3.1.16). Catalysed by acetyl-CoA acyltransferase: fadI, fadA.
9) Lauroyl-CoA <=> 2-trans-Dodecenoyl-CoA. Lauroyl-CoA + FAD <=> 2-trans-Dodecenoyl-CoA + FADH2 (R03857, EC 1.3.99.-). Catalysed by acyl-CoA dehydrogenase: fadE.
10) 2-trans-Dodecenoyl-CoA <=> (S)-3-Hydroxydodecanoyl-CoA. (S)-3-Hydroxydodecanoyl-CoA <=> 2-trans-Dodecenoyl-CoA + H2O (R04170, EC 4.2.1.17). Catalysed by 3-hydroxyacyl-CoA dehydrogenase / enoyl-CoA hydratase / 3-hydroxybutyryl-CoA epimerase: fadJ; 3-hydroxyacyl-CoA dehydrogenase / enoyl-CoA hydratase / 3-hydroxybutyryl-CoA epimerase / enoyl-CoA isomerase: fadB.
11) (S)-3-Hydroxydodecanoyl-CoA <=> 3-Oxododecanoyl-CoA. (S)-3-Hydroxydodecanoyl-CoA + NAD+ <=> 3-Oxododecanoyl-CoA + NADH + H+ (R04741, EC 1.1.1.35). Catalysed by 3-hydroxyacyl-CoA dehydrogenase / enoyl-CoA hydratase / 3-hydroxybutyryl-CoA epimerase: fadJ; 3-hydroxyacyl-CoA dehydrogenase / enoyl-CoA hydratase / 3-hydroxybutyryl-CoA epimerase / enoyl-CoA isomerase: fadB.
12) 3-Oxododecanoyl-CoA <=> Decanoyl-CoA + Acetyl-CoA. Decanoyl-CoA + Acetyl-CoA <=> CoA + 3-Oxododecanoyl-CoA (R04742, EC 2.3.1.16). Catalysed by acetyl-CoA acyltransferase: fadI, fadA.
13) Decanoyl-CoA <=> trans-Dec-2-enoyl-CoA. Decanoyl-CoA + FAD <=> trans-Dec-2-enoyl-CoA + FADH2 (R04754, EC 1.3.99.-). Catalysed by acyl-CoA dehydrogenase: fadE.
14) trans-Dec-2-enoyl-CoA <=> (S)-Hydroxydecanoyl-CoA. (S)-Hydroxydecanoyl-CoA <=> trans-Dec-2-enoyl-CoA + H2O (R04744, EC 4.2.1.17). Catalysed by 3-hydroxyacyl-CoA dehydrogenase / enoyl-CoA hydratase / 3-hydroxybutyryl-CoA epimerase: fadJ; 3-hydroxyacyl-CoA dehydrogenase / enoyl-CoA hydratase / 3-hydroxybutyryl-CoA epimerase / enoyl-CoA isomerase: fadB.
15) (S)-Hydroxydecanoyl-CoA <=> 3-Oxodecanoyl-CoA. Reaction R04743. No gene is listed for this step.
16) 3-Oxodecanoyl-CoA <=> Octanoyl-CoA + Acetyl-CoA. Octanoyl-CoA + Acetyl-CoA <=> CoA + 3-Oxodecanoyl-CoA (R03778, EC 2.3.1.16). Catalysed by acetyl-CoA acyltransferase: fadI, fadA.
17) Octanoyl-CoA <=> trans-Oct-2-enoyl-CoA. Octanoyl-CoA + FAD <=> trans-Oct-2-enoyl-CoA + FADH2 (R03777, EC 1.3.99.-). Catalysed by acyl-CoA dehydrogenase: fadE.
18) trans-Oct-2-enoyl-CoA <=> (S)-3-Hydroxyoctanoyl-CoA. (S)-3-Hydroxyoctanoyl-CoA <=> trans-Oct-2-enoyl-CoA + H2O (R04746, EC 4.2.1.17). Catalysed by 3-hydroxyacyl-CoA dehydrogenase / enoyl-CoA hydratase / 3-hydroxybutyryl-CoA epimerase: fadJ; 3-hydroxyacyl-CoA dehydrogenase / enoyl-CoA hydratase / 3-hydroxybutyryl-CoA epimerase / enoyl-CoA isomerase: fadB.
19) (S)-3-Hydroxyoctanoyl-CoA <=> 3-Oxooctanoyl-CoA. (S)-3-Hydroxyoctanoyl-CoA + NAD+ <=> 3-Oxooctanoyl-CoA + NADH + H+ (R04745, EC 1.1.1.35). Catalysed by 3-hydroxyacyl-CoA dehydrogenase / enoyl-CoA hydratase / 3-hydroxybutyryl-CoA epimerase: fadJ; 3-hydroxyacyl-CoA dehydrogenase / enoyl-CoA hydratase / 3-hydroxybutyryl-CoA epimerase / enoyl-CoA isomerase: fadB.
20) 3-Oxooctanoyl-CoA <=> Hexanoyl-CoA + Acetyl-CoA. Hexanoyl-CoA + Acetyl-CoA <=> CoA + 3-Oxooctanoyl-CoA (R04747, EC 2.3.1.16). Catalysed by acetyl-CoA acyltransferase: fadI, fadA.
21) Hexanoyl-CoA <=> trans-Hex-2-enoyl-CoA. Hexanoyl-CoA + FAD <=> trans-Hex-2-enoyl-CoA + FADH2 (R04751, EC 1.3.99.-). Catalysed by acyl-CoA dehydrogenase: fadE.
22) trans-Hex-2-enoyl-CoA <=> (S)-Hydroxyhexanoyl-CoA. (S)-Hydroxyhexanoyl-CoA <=> trans-Hex-2-enoyl-CoA + H2O (R04749, EC 4.2.1.17). Catalysed by 3-hydroxyacyl-CoA dehydrogenase / enoyl-CoA hydratase / 3-hydroxybutyryl-CoA epimerase: fadJ; 3-hydroxyacyl-CoA dehydrogenase / enoyl-CoA hydratase / 3-hydroxybutyryl-CoA epimerase / enoyl-CoA isomerase: fadB.
23) (S)-Hydroxyhexanoyl-CoA <=> 3-Oxohexanoyl-CoA. (S)-Hydroxyhexanoyl-CoA + NAD+ <=> 3-Oxohexanoyl-CoA + NADH + H+ (R04748, EC 1.1.1.35). Catalysed by 3-hydroxyacyl-CoA dehydrogenase / enoyl-CoA hydratase / 3-hydroxybutyryl-CoA epimerase: fadJ; 3-hydroxyacyl-CoA dehydrogenase / enoyl-CoA hydratase / 3-hydroxybutyryl-CoA epimerase / enoyl-CoA isomerase: fadB.
24) 3-Oxohexanoyl-CoA <=> Butanoyl-CoA + Acetyl-CoA. Acetyl-CoA + Butanoyl-CoA <=> CoA + 3-Oxohexanoyl-CoA (R01177, EC 2.3.1.16, 2.3.1.9). Catalysed by acetyl-CoA C-acetyltransferase: NRG857_11285, NRG857_14050; acetyl-CoA acyltransferase: fadI, fadA.
25) Butanoyl-CoA <=> Crotonoyl-CoA. Butanoyl-CoA + FAD <=> FADH2 + Crotonoyl-CoA (R01175, EC 1.3.99.-). Catalysed by acyl-CoA dehydrogenase: fadE.
26) Crotonoyl-CoA <=> (S)-3-Hydroxybutanoyl-CoA. (S)-3-Hydroxybutanoyl-CoA <=> Crotonoyl-CoA + H2O (R03026, EC 4.2.1.150, 4.2.1.17). Catalysed by short-chain-enoyl-CoA hydratase: NRG857_21395; 3-hydroxyacyl-CoA dehydrogenase / enoyl-CoA hydratase / 3-hydroxybutyryl-CoA epimerase: fadJ; 3-hydroxyacyl-CoA dehydrogenase / enoyl-CoA hydratase / 3-hydroxybutyryl-CoA epimerase / enoyl-CoA isomerase: fadB.
27) (S)-3-Hydroxybutanoyl-CoA <=> Acetoacetyl-CoA. (S)-3-Hydroxybutanoyl-CoA + NAD+ <=> Acetoacetyl-CoA + NADH + H+ (R01975, EC 1.1.1.35). Catalysed by 3-hydroxyacyl-CoA dehydrogenase / enoyl-CoA hydratase / 3-hydroxybutyryl-CoA epimerase: fadJ; 3-hydroxyacyl-CoA dehydrogenase / enoyl-CoA hydratase / 3-hydroxybutyryl-CoA epimerase / enoyl-CoA isomerase: fadB.
28) Acetoacetyl-CoA <=> Acetyl-CoA. 2 Acetyl-CoA <=> CoA + Acetoacetyl-CoA (R00238, EC 2.3.1.16, 2.3.1.9). Catalysed by acetyl-CoA C-acetyltransferase: NRG857_11285, NRG857_14050; acetyl-CoA acyltransferase: fadI, fadA.

Tetrahydrofolate biosynthesis, GTP => THF (module M00126, complete in this genome):
1) GTP <=> Formamidopyrimidine nucleoside triphosphate. GTP + H2O <=> Formamidopyrimidine nucleoside triphosphate (R00428, EC 3.5.4.16). Catalysed by GTP cyclohydrolase IA: folE (NRG857_10935).
2) Formamidopyrimidine nucleoside triphosphate <=> 2,5-Diaminopyrimidine nucleoside triphosphate. Formamidopyrimidine nucleoside triphosphate + H2O <=> 2,5-Diaminopyrimidine nucleoside triphosphate + Formate (R05046, EC 3.5.4.16). Catalysed by GTP cyclohydrolase IA: folE.
3) 2,5-Diaminopyrimidine nucleoside triphosphate <=> 2,5-Diamino-6-(5'-triphosphoryl-3',4'-trihydroxy-2'-oxopentyl)-amino-4-oxopyrimidine (R05048, EC 3.5.4.16). Catalysed by GTP cyclohydrolase IA: folE.
4) 2,5-Diamino-6-(5'-triphosphoryl-3',4'-trihydroxy-2'-oxopentyl)-amino-4-oxopyrimidine <=> 7,8-Dihydroneopterin 3'-triphosphate. 7,8-Dihydroneopterin 3'-triphosphate + H2O <=> 2,5-Diamino-6-(5'-triphosphoryl-3',4'-trihydroxy-2'-oxopentyl)-amino-4-oxopyrimidine (R04639, EC 3.5.4.16). Catalysed by GTP cyclohydrolase IA: folE.
5) 7,8-Dihydroneopterin 3'-triphosphate <=> Dihydroneopterin phosphate. 7,8-Dihydroneopterin 3'-triphosphate + H2O <=> Dihydroneopterin phosphate + Diphosphate (R04638, EC 3.6.1.67). Catalysed by dihydroneopterin triphosphate diphosphatase: ntpA (NRG857_09350).
6) Dihydroneopterin phosphate <=> 7,8-Dihydroneopterin. Reaction R04621. No gene is listed for this step.
- Alternative to steps 5-6: 7,8-Dihydroneopterin 3'-triphosphate <=> 7,8-Dihydroneopterin. 7,8-Dihydroneopterin 3'-triphosphate + 3 H2O <=> 7,8-Dihydroneopterin + 3 Orthophosphate (R04620, EC 3.1.3.1). Catalysed by alkaline phosphatase: NRG857_01785.
7) 7,8-Dihydroneopterin <=> 6-(Hydroxymethyl)-7,8-dihydropterin. 7,8-Dihydroneopterin <=> Glycolaldehyde + 6-(Hydroxymethyl)-7,8-dihydropterin (R03504, EC 4.1.2.25). Catalysed by 7,8-dihydroneopterin aldolase/epimerase/oxygenase: folB (NRG857_15230).
8) 6-(Hydroxymethyl)-7,8-dihydropterin <=> 6-Hydroxymethyl-7,8-dihydropterin diphosphate. ATP + 6-(Hydroxymethyl)-7,8-dihydropterin <=> AMP + 6-Hydroxymethyl-7,8-dihydropterin diphosphate (R03503, EC 2.7.6.3). Catalysed by 2-amino-4-hydroxy-6-hydroxymethyldihydropteridine diphosphokinase: NRG857_00735.
9) From the product of step 7: 6-(Hydroxymethyl)-7,8-dihydropterin <=> Dihydropteroate. 6-(Hydroxymethyl)-7,8-dihydropterin + 4-Aminobenzoate <=> Dihydropteroate + H2O (R03066, EC 2.5.1.15). Catalysed by dihydropteroate synthase: folP (NRG857_15755); dihydropteroate synthase type 2: NRG857_30095; dihydropteroate synthase type 1: NRG857_30104.
10) From the product of step 8: 6-Hydroxymethyl-7,8-dihydropterin diphosphate <=> Dihydropteroate. 6-Hydroxymethyl-7,8-dihydropterin diphosphate + 4-Aminobenzoate <=> Diphosphate + Dihydropteroate (R03067, EC 2.5.1.15). Catalysed by dihydropteroate synthase: folP; dihydropteroate synthase type 2: NRG857_30095; dihydropteroate synthase type 1: NRG857_30104.
11) Dihydropteroate <=> Dihydrofolate. ATP + Dihydropteroate + L-Glutamate <=> ADP + Orthophosphate + Dihydrofolate (R02237, EC 6.3.2.12, 6.3.2.17). Catalysed by dihydrofolate synthase / folylpolyglutamate synthase: NRG857_11725.
12) Dihydrofolate <=> Tetrahydrofolate. Tetrahydrofolate + NAD+ <=> Dihydrofolate + NADH + H+ (R00936, EC 1.5.1.3). Catalysed by dihydrofolate reductase: folA (NRG857_00250); dihydromonapterin reductase / dihydrofolate reductase: NRG857_08045; dihydrofolate reductase (trimethoprim resistance protein): NRG857_30100. Alternatively: Tetrahydrofolate + NADP+ <=> Dihydrofolate + NADPH + H+ (R00939, EC 1.5.1.3). Catalysed by dihydrofolate reductase: folA; dihydromonapterin reductase / dihydrofolate reductase: NRG857_08045; dihydrofolate reductase (trimethoprim resistance protein): NRG857_30100.

Citrate cycle (TCA cycle, Krebs cycle) (module M00009, complete in this genome):
1) Acetyl-CoA + Oxaloacetate <=> Citrate. Citrate + CoA <=> Acetyl-CoA + H2O + Oxaloacetate (R00351, EC 2.3.3.1, 2.3.3.5). Catalysed by citrate synthase: gltA (NRG857_03205); 2-methylcitrate synthase: NRG857_01630.
2) Citrate <=> Isocitrate. Citrate <=> cis-Aconitate + H2O (R01325, EC 4.2.1.3). Catalysed by aconitate hydratase: NRG857_03425, NRG857_06560; aconitate hydratase 2 / 2-methylisocitrate dehydratase: NRG857_00615. Then: Isocitrate <=> cis-Aconitate + H2O (R01900, EC 4.2.1.3). Catalysed by aconitate hydratase: NRG857_03425, NRG857_06560; aconitate hydratase 2 / 2-methylisocitrate dehydratase: NRG857_00615. Alternatively: Citrate <=> Isocitrate (R01324, EC 4.2.1.3). Catalysed by aconitate hydratase: NRG857_03425, NRG857_06560; aconitate hydratase 2 / 2-methylisocitrate dehydratase: NRG857_00615.
3) Isocitrate <=> 2-Oxoglutarate. Isocitrate + NADP+ <=> Oxalosuccinate + NADPH + H+ (R01899, EC 1.1.1.42). Catalysed by isocitrate dehydrogenase: NRG857_05485. Then: Oxalosuccinate <=> 2-Oxoglutarate + CO2 (R00268, EC 1.1.1.42). Catalysed by isocitrate dehydrogenase: NRG857_05485. Alternatively: Isocitrate + NADP+ <=> 2-Oxoglutarate + CO2 + NADPH + H+ (R00267, EC 1.1.1.42). Catalysed by isocitrate dehydrogenase: NRG857_05485.
4) 2-Oxoglutarate + Enzyme N6-(lipoyl)lysine => [Dihydrolipoyllysine-residue succinyltransferase] S-succinyldihydrolipoyllysine. 2-Oxoglutarate + Thiamin diphosphate <=> 3-Carboxy-1-hydroxypropyl-ThPP + CO2 (R00621, EC 1.2.4.2). Catalysed by 2-oxoglutarate dehydrogenase E1 component: sucA (NRG857_03230), sucA (NRG857_20255). Then: 3-Carboxy-1-hydroxypropyl-ThPP + Enzyme N6-(lipoyl)lysine <=> [Dihydrolipoyllysine-residue succinyltransferase] S-succinyldihydrolipoyllysine + Thiamin diphosphate (R03316, EC 1.2.4.2). Catalysed by 2-oxoglutarate dehydrogenase E1 component: sucA. Alternatively: 2-Oxoglutarate + Enzyme N6-(lipoyl)lysine <=> [Dihydrolipoyllysine-residue succinyltransferase] S-succinyldihydrolipoyllysine + CO2 (R01700, EC 1.2.4.2). Catalysed by 2-oxoglutarate dehydrogenase E1 component: sucA.
5) [Dihydrolipoyllysine-residue succinyltransferase] S-succinyldihydrolipoyllysine => Succinyl-CoA + Enzyme N6-(dihydrolipoyl)lysine. Succinyl-CoA + Enzyme N6-(dihydrolipoyl)lysine <=> CoA + [Dihydrolipoyllysine-residue succinyltransferase] S-succinyldihydrolipoyllysine (R02570, EC 2.3.1.61). Catalysed by 2-oxoglutarate dehydrogenase E2 component (dihydrolipoamide succinyltransferase): NRG857_03235, NRG857_20260.
6) Enzyme N6-(dihydrolipoyl)lysine <=> Enzyme N6-(lipoyl)lysine. Enzyme N6-(dihydrolipoyl)lysine + NAD+ <=> Enzyme N6-(lipoyl)lysine + NADH + H+ (R07618, EC 1.8.1.4). Catalysed by dihydrolipoyl dehydrogenase: NRG857_00605, NRG857_20265.
7) Succinyl-CoA <=> Succinate. ATP + Succinate + CoA <=> ADP + Orthophosphate + Succinyl-CoA (R00405, EC 6.2.1.5). Catalysed by succinyl-CoA synthetase alpha subunit: NRG857_03245, NRG857_20275; succinyl-CoA synthetase beta subunit: sucC (NRG857_03240), NRG857_20270.
8) Succinate <=> Fumarate. Quinone + Succinate <=> Hydroquinone + Fumarate (R02164, EC 1.3.5.1). Catalysed by succinate dehydrogenase flavoprotein subunit: sdhA (NRG857_03220); succinate dehydrogenase iron-sulfur subunit: sdhB (NRG857_03225); succinate dehydrogenase cytochrome b subunit: sdhC (NRG857_03210); succinate dehydrogenase membrane anchor subunit: sdhD (NRG857_03215); succinate dehydrogenase flavoprotein subunit: NRG857_21140; succinate dehydrogenase iron-sulfur subunit: NRG857_21135; succinate dehydrogenase subunit C: NRG857_21130; succinate dehydrogenase subunit D: NRG857_21125.
9) Fumarate <=> (S)-Malate. (S)-Malate <=> Fumarate + H2O (R01082, EC 4.2.1.2). Catalysed by fumarate hydratase D: NRG857_08390; fumarate hydratase, class I: NRG857_08075, NRG857_20675; fumarate hydratase, class II: fumC (NRG857_08070); fumarate hydratase E: NRG857_14385.
10) (S)-Malate <=> Oxaloacetate. (S)-Malate + NAD+ <=> Oxaloacetate + NADH + H+ (R00342, EC 1.1.1.37). Catalysed by malate dehydrogenase: NRG857_16015. Alternatively: (S)-Malate + Quinone <=> Oxaloacetate + Hydroquinone (R00361, EC 1.1.5.4). Catalysed by malate dehydrogenase (quinone): NRG857_11215.

De novo purine biosynthesis, PRPP + glutamine => IMP (module M00048, complete in this genome):
1) 5-Phospho-alpha-D-ribose 1-diphosphate + L-Glutamine <=> 5-Phosphoribosylamine. 5-Phosphoribosylamine + Diphosphate + L-Glutamate <=> L-Glutamine + 5-Phospho-alpha-D-ribose 1-diphosphate + H2O (R01072, EC 2.4.2.14). Catalysed by amidophosphoribosyltransferase: NRG857_11710.
2) 5-Phosphoribosylamine <=> 5'-Phosphoribosylglycinamide. ATP + 5-Phosphoribosylamine + Glycine <=> ADP + Orthophosphate + 5'-Phosphoribosylglycinamide (R04144, EC 6.3.4.13). Catalysed by phosphoribosylamine---glycine ligase: NRG857_19985.
3) 5'-Phosphoribosylglycinamide <=> 5'-Phosphoribosyl-N-formylglycinamide. 10-Formyltetrahydrofolate + 5'-Phosphoribosylglycinamide <=> Tetrahydrofolate + 5'-Phosphoribosyl-N-formylglycinamide (R04325, EC 2.1.2.2). Catalysed by phosphoribosylglycinamide formyltransferase 1: purN (NRG857_12420). Alternatively: Formate + ATP + 5'-Phosphoribosylglycinamide <=> ADP + Orthophosphate + 5'-Phosphoribosyl-N-formylglycinamide (R06974, EC 6.3.1.21). Catalysed by phosphoribosylglycinamide formyltransferase 2: purT (NRG857_09265).
4) 5'-Phosphoribosyl-N-formylglycinamide <=> 2-(Formamido)-N1-(5'-phosphoribosyl)acetamidine. ATP + 5'-Phosphoribosyl-N-formylglycinamide + L-Glutamine + H2O <=> ADP + Orthophosphate + 2-(Formamido)-N1-(5'-phosphoribosyl)acetamidine + L-Glutamate (R04463, EC 6.3.5.3). Catalysed by phosphoribosylformylglycinamidine synthase: NRG857_12695.
5) 2-(Formamido)-N1-(5'-phosphoribosyl)acetamidine <=> Aminoimidazole ribotide. ATP + 2-(Formamido)-N1-(5'-phosphoribosyl)acetamidine <=> ADP + Orthophosphate + Aminoimidazole ribotide (R04208, EC 6.3.3.1). Catalysed by phosphoribosylformylglycinamidine cyclo-ligase: NRG857_12415.
6) Aminoimidazole ribotide <=> 5-Carboxyamino-1-(5-phospho-D-ribosyl)imidazole. ATP + Aminoimidazole ribotide + HCO3- <=> ADP + Orthophosphate + 5-Carboxyamino-1-(5-phospho-D-ribosyl)imidazole (R07404, EC 6.3.4.18). Catalysed by 5-(carboxyamino)imidazole ribonucleotide synthase: NRG857_02470.
7) 5-Carboxyamino-1-(5-phospho-D-ribosyl)imidazole <=> 1-(5-Phospho-D-ribosyl)-5-amino-4-imidazolecarboxylate (R07405, EC 5.4.99.18). Catalysed by 5-(carboxyamino)imidazole ribonucleotide mutase: NRG857_02475.
